Organism: Mus musculus
Category: Metabolic

Description
A triglyceride (TG, triacylglycerol, TAG, or triacylglyceride) is an ester derived from glycerol and three fatty acids. Triglycerides are the main constituents of body fat in humans and other animals, as well as vegetable fat. They are also present in the blood to enable the bidirectional transference of adipose fat and blood glucose from the liver, and are a major component of human skin oils (Wikipedia). De novo biosynthesis of triglycerides is also known as the phosphatidic acid pathway, and it is mainly associated with the liver and adipose tissue. All membrane-localized enzymes are coloured dark green in the image. First, dihydroxyacetone phosphate (or glycerone phosphate) from glycolysis is used by the cytosolic enzyme glycerol-3-phosphate dehydrogenase [NAD(+)] to synthesize sn-glycerol 3-phosphate. Second, the mitochondrial outer membrane enzyme glycerol-3-phosphate acyltransferase esterifies an acyl-group to the sn-1 position of sn-glycerol 3-phosphate to form 1-acyl-sn-glycerol 3-phosphate (lysophosphatidic acid or LPA). The next three steps are localized to the endoplasmic reticulum membrane. The enzyme 1-acyl-sn-glycerol-3-phosphate acyltransferase converts LPA into phosphatidic acid (1,2-diacyl-sn-glycerol 3-phosphate) by esterifying an acyl-group to the sn-2 position of the glycerol backbone. Next, magnesium-dependent phosphatidate phosphatase catalyzes the conversion of phosphatidic acid into diacylglycerol. Last, the enzyme diacylglycerol O-acyltransferase synthesizes triacylglycerol from diacylglycerol and a fatty acyl-CoA.

Proteins
Diacylglycerol O-acyltransferase 1 (Dgat1, Q9Z2A7); Glycerol-3-phosphate acyltransferase 1, mitochondrial (Gpam, Q61586); Phosphatidate phosphatase LPIN1 (Lpin1, Q91ZP3); 1-acyl-sn-glycerol-3-phosphate acyltransferase beta (Agpat2, Q8K3K7); Glycerol-3-phosphate dehydrogenase [NAD(+)], cytoplasmic (Gpd1, P13707)

Metabolites
Coenzyme A; DG(20:0/21:0/0:0); Dihydroxyacetone phosphate; Eicosanoyl-CoA; Glycerol 3-phosphate; Heneicosanoyl-CoA; Hydrogen Ion; Isooctadecanoyl-CoA; LPA(20:0/0:0); NAD; NADH; PA(20:0/21:0); Phosphate; TG(20:0/21:0/i-18:0); Water

Reactions and transport
1. NADH + Dihydroxyacetone phosphate + Hydrogen Ion => NAD + Glycerol 3-phosphate; catalyst: Glycerol-3-phosphate dehydrogenase [NAD(+)], cytoplasmic (Gpd1)
2. Eicosanoyl-CoA + Glycerol 3-phosphate => Coenzyme A + LPA(20:0/0:0); catalyst: Glycerol-3-phosphate acyltransferase 1, mitochondrial (Gpam)
3. Transport: LPA(20:0/0:0) [Mitochondrial Outer Membrane] => LPA(20:0/0:0) [Endoplasmic Reticulum Membrane]
4. LPA(20:0/0:0) + Heneicosanoyl-CoA => Coenzyme A + PA(20:0/21:0); catalyst: 1-acyl-sn-glycerol-3-phosphate acyltransferase beta (Agpat2)
5. Water + PA(20:0/21:0) => DG(20:0/21:0/0:0) + Phosphate; catalyst: Phosphatidate phosphatase LPIN1 (Lpin1)
6. Isooctadecanoyl-CoA + DG(20:0/21:0/0:0) => Coenzyme A + TG(20:0/21:0/i-18:0); catalyst: Diacylglycerol O-acyltransferase 1 (Dgat1)

Linked pathways
Glycolysis via Dihydroxyacetone phosphate

Pathway: De Novo Triacylglycerol Biosynthesis TG(20:0/21:0/i-18:0) (SMP0101931, PW102971)